Lactobacillus_delbrueckii_subsp__bulgaricus_ATCC_11842_SEED_model (Waschina/gapseqEval): One carbon pool by folate
Organism: Lactobacillus delbrueckii
10 reactions and 6 genes.
The model file names no subsystems; reactions are grouped by the subsystem or pathway that their identifiers have in BiGG, VMH, KEGG or MetaCyc, so a group may be only a fragment of its pathway.

1. 5-methyltetrahydrofolate:NAD+ oxidoreductase (rxn04954_c0), EC 1.5.1.20
   5-Methyltetrahydrofolate + NAD => H+ + NADH + 5-10-Methylenetetrahydrofolate  (cytosol_0)
   Genes: unknown gene

2. 5,10-methylenetetrahydrofolate:NADP+ oxidoreductase (rxn00907_c0), EC 1.5.1.5
   NADP + 5-10-Methylenetetrahydrofolate <=> NADPH + 5-10-Methenyltetrahydrofolate  (cytosol_0)
   Genes: fig|390333.7.peg.1278 and fig|390333.7.peg.1278

3. 5,10-Methenyltetrahydrofolate 5-hydrolase(decyclizing) (rxn01211_c0), EC 3.5.4.9
   H2O + 5-10-Methenyltetrahydrofolate <=> H+ + 10-Formyltetrahydrofolate  (cytosol_0)
   Genes: fig|390333.7.peg.923 or (fig|390333.7.peg.1278 and fig|390333.7.peg.1278)

4. Formate:tetrahydrofolate ligase (ADP-forming) (rxn00690_c0), EC 6.3.4.3
   ATP + Formate + Tetrahydrofolate <=> ADP + Phosphate + 10-Formyltetrahydrofolate  (cytosol_0)
   Genes: fig|390333.7.peg.923

5. rxn03005 (rxn03005_c0), EC 2.1.2.2
   2 H+ + Tetrahydrofolate + N-Formyl-GAR <=> H2O + 5-10-Methenyltetrahydrofolate + GAR  (cytosol_0)
   Genes: fig|390333.7.peg.1290

6. S Aminomethyldihydrolipoylprotein 6S tetrahydrofolate aminomethyltransferase ammonia forming (rxn01652_c0), EC 2.1.2.10
   H2O + 5-10-Methenyltetrahydrofolate <=> H+ + 5-Formyltetrahydrofolate  (cytosol_0)
   Genes: fig|390333.7.peg.1290

7. 5-Formyltetrahydrofolate:L-glutamate N-formiminotransferase (rxn02283_c0), EC 2.1.2.5
   L-Glutamate + 5-Formyltetrahydrofolate <=> H+ + Tetrahydrofolate + N-Formyl-L-glutamate  (cytosol_0)
   Genes: fig|390333.7.peg.1265

8. 5,6,7,8-Tetrahydrofolate:NADP+ oxidoreductase (rxn00686_c0), EC 1.5.1.3
   NADP + Tetrahydrofolate <=> NADPH + H+ + Dihydrofolate  (cytosol_0)
   Genes: fig|390333.7.peg.735

9. Dihydrofolate:NADP+ oxidoreductase (rxn01602_c0), EC 1.5.1.3
   NADP + Dihydrofolate <=> NADPH + H+ + Folate  (cytosol_0)
   Genes: fig|390333.7.peg.735

10. 5-Formyltetrahydrofolate cyclo-ligase (ADP-forming) (rxn01653_c0), EC 6.3.3.2
   ATP + 5-Formyltetrahydrofolate => ADP + Phosphate + 5-10-Methenyltetrahydrofolate  (cytosol_0)
   Genes: fig|390333.7.peg.1332